A KEGG organism pathway
Organism: Bifidobacterium adolescentis 22L (Prokaryotes > Bacteria > Actinomycetota > Bifidobacterium)
Projected from a reference pathway through KEGG orthologs, so not all of it need apply to this organism.

[Reaction sequence 1]
Step 1: L-Glutamate => L-Glutamyl 5-phosphate. ATP + L-Glutamate <=> ADP + L-Glutamyl 5-phosphate (R00239, EC 2.7.2.11). Catalysed by glutamate 5-kinase: BADO_0252.
Step 2: L-Glutamyl 5-phosphate => L-Glutamate 5-semialdehyde. L-Glutamate 5-semialdehyde + Orthophosphate + NADP+ <=> L-Glutamyl 5-phosphate + NADPH + H+ (R03313, EC 1.2.1.41). Catalysed by glutamate-5-semialdehyde dehydrogenase: BADO_0949.
Step 3: L-Glutamate 5-semialdehyde <=> (S)-1-Pyrroline-5-carboxylate. L-Glutamate 5-semialdehyde <=> (S)-1-Pyrroline-5-carboxylate + H2O (R03314). Non-enzymatic.
Step 4: (S)-1-Pyrroline-5-carboxylate <=> L-Proline. L-Proline + NADP+ <=> (S)-1-Pyrroline-5-carboxylate + NADPH + H+ (R01251, EC 1.5.1.2). Catalysed by pyrroline-5-carboxylate reductase: BADO_0621.

[Further reactions]
(S)-1-Pyrroline-5-carboxylate <=> L-Proline. L-Proline + NAD+ <=> (S)-1-Pyrroline-5-carboxylate + NADH + H+ (R01248, EC 1.5.1.2). Catalysed by pyrroline-5-carboxylate reductase: BADO_0621.
L-1-Pyrroline-3-hydroxy-5-carboxylate => Hydroxyproline. Hydroxyproline + NAD+ <=> L-1-Pyrroline-3-hydroxy-5-carboxylate + NADH + H+ (R03291, EC 1.5.1.2). Catalysed by pyrroline-5-carboxylate reductase: BADO_0621.
L-1-Pyrroline-3-hydroxy-5-carboxylate => Hydroxyproline. Hydroxyproline + NADP+ <=> L-1-Pyrroline-3-hydroxy-5-carboxylate + NADPH + H+ (R03293, EC 1.5.1.2). Catalysed by pyrroline-5-carboxylate reductase: BADO_0621.
L-erythro-4-Hydroxyglutamate => (4R)-4-Hydroxy-2-oxoglutarate. L-erythro-4-Hydroxyglutamate + 2-Oxoglutarate <=> (4R)-4-Hydroxy-2-oxoglutarate + L-Glutamate (R05052, EC 2.6.1.1). Catalysed by aspartate aminotransferase: BADO_0253; aspartate aminotransferase: BADO_0204.

The pathway described above: Arginine and proline metabolism - Bifidobacterium adolescentis 22L
KEGG pathway badl00330
Class: Metabolism > Amino acid metabolism

[Modules complete in this genome]
Proline biosynthesis, glutamate => proline (M00015)
